Cysteine and methionine metabolism in an organism or community that the file does not name
Subsystem of 1496.5993.PATRIC.KEGGprot.bhi (csbl/cdifficile_diet_interactions), a genome-scale metabolic model of an organism or community that the file does not name. It holds 26 reactions and 43 genes.
The model file names no subsystems; reactions are grouped by the subsystem or pathway that their identifiers have in BiGG, VMH, KEGG or MetaCyc, so a group may be only a fragment of its pathway.
Gene identifiers with a prefix, such as cdf:CD630_27330, appear to be sequence matches in KEGG and can belong to other species.

reaction | equation | compartment | EC | gene rule | PMID
rxn01735_c: L-Cystine L-Cysteine-Lyase (Deaminating) | L-Cystine + H2O <-> Thiocysteine + NH3 + Pyruvate | cytosol | 4.4.1.1, 4.4.1.8 | cdf:CD630_27330 or cdf:CD630_34410 or cdf:CD630_26960 or fpe:Ferpe_0257 or cdc:CD196_1806 or cdc:CD196_2817 or cdc:CD196_2330 | -
rxn02229_c: 3-Mercaptopyruvate:cyanide sulfurtransferase | Mercaptopyruvate + Sulfite <-> Pyruvate + H2S2O3 | cytosol | 2.8.1.2 | cdf:CD630_15350 | -
rxn30634_c: Beta-cystathionase | (2R)-2-azaniumyl-4-{[(2R)-2-azaniumyl-2-carboxylatoethyl]sulfanyl}butanoate + H2O -> Homocysteine + NH3 + Pyruvate | cytosol | 4.4.1.8 | cdf:CD630_27330 or cdf:CD630_34410 or cdf:CD630_26960 or fpe:Ferpe_0257 or cdc:CD196_1806 or cdc:CD196_2817 or cdc:CD196_2330 | -
rxn33400_c: ADENOSYLHOMOCYSTEINASE-RXN | H2O + S-Adenosyl-homocysteine <-> Homocysteine + Adenosine | cytosol | 3.3.1.1 | prg:RB151_009590 | -
rxn35345_c: 5-Methyltetrahydrofolate:L-homocysteine S-methyltransferase | Homocysteine + 5-Methyltetrahydrofolate <-> L-Methionine + Tetrahydrofolate | cytosol | 2.1.1.13 | cdf:CD630_35960 or eel:EUBELI_01383 | -
rxn30731_c: L-Methionine methanethiol-lyase (deaminating) | H2O + L-Methionine -> 2-Oxobutyrate + MTTL + NH3 | cytosol | 4.4.1.11 | cdf:CD630_35770 or cbi:CLJ_B0032 | -
rxn32249_c: 2-keto-4-methylthiobutyrate transamination | 4-methylthio 2-oxobutyrate + L-Glutamate <-> 2-Oxoglutarate + L-Methionine | cytosol | 2.6.1.5, 2.6.1.57 | cdf:CD630_23820 or mdv:C5Q96_00430 | -
rxn33740_c: L-Cysteate:2-oxoglutarate aminotransferase | L-Cysteate + 2-Oxoglutarate <-> 3-Sulfopyruvate + L-Glutamate | cytosol | 2.6.1.1 | phar:NCTC13077_00461 or cdf:CD630_01070 or cdf:CD630_13390 or pdc:CDIF630_03092 | -
rxn33295_c: 3-Sulfino-L-Alanine:2-Oxoglutarate Aminotransferase | 3-Sulfinoalanine + 2-Oxoglutarate <-> 3-Sulfinopyruvate + L-Glutamate | cytosol | 2.6.1.1 | phar:NCTC13077_00461 or cdf:CD630_01070 or cdf:CD630_13390 or pdc:CDIF630_03092 | -
rxn28979_c: Methionine Adenosyltransferase | H2O + ATP + L-Methionine -> Phosphate + PPi + S-Adenosyl-L-methionine + H+ | cytosol | 2.5.1.6 | cdf:CD630_01300 | -
rxn35283_c: DNA (cytosine-5-)-methyltransferase | S-Adenosyl-L-methionine + DNA cytosine <-> S-Adenosyl-homocysteine + DNA 5-methylcytosine + H+ | cytosol | 2.1.1.37 | cle:Clole_1843 or cdf:CD630_09270 or cdf:CD630_31470 or dsw:QR90_05065 or rto:RTO_14860 or rhey:FEE42_12115 or bgx:ESN35_06080 or kan:IMCC3317_00230 | -
rxn00143_c: S-Adenosyl-L-homocysteine homocysteinylribohydrolase | H2O + S-Adenosyl-homocysteine <-> S-Ribosylhomocysteine + Adenine | cytosol | 3.2.2.9 | cdf:CD630_26110 | -
rxn30734_c: 5'-methylthioadenosine nucleosidase | H2O + 5-Methylthioadenosine <-> 5-Methylthio-D-ribose + Adenine | cytosol | 3.2.2.16, 3.2.2.9 | cdf:CD630_26110 | -
rxn14169_c: S-(5-deoxy-D-ribos-5-yl)-L-homocysteine homocysteine-lyase[(4S)-4,5-dihydroxypentan-2,3-dione-forming] | S-Ribosylhomocysteine -> N-(3-Oxododecanoyl)homoserine lactone + Homocysteine | cytosol | 4.4.1.21 | cdf:CD630_35980 | -
rxn32132_c: Adenosylmethionine Decarboxylase | S-Adenosyl-L-methionine + H+ -> CO2 + S-Adenosylmethioninamine | cytosol | 4.1.1.50 | cdf:CD630_08890 | -
rxn28988_c: Putrescine Aminopropyltransferase | S-Adenosylmethioninamine + Putrescine <-> Spermidine + H+ + 5-Methylthioadenosine | cytosol | 2.5.1.16 | cdf:CD630_08900 | -
rxn34576_c: S-Adenosylmethioninamine:Spermidine 3-Aminopropyltransferase | Spermine + H+ + 5-Methylthioadenosine <-> Spermidine + S-Adenosylmethioninamine | cytosol | 2.5.1.16, 2.5.1.22 | cdf:CD630_08900 | -
rxn27109_c: Serine Acetyltransferase | Acetyl-CoA + L-Serine <-> CoA + O-Acetyl-L-serine | cytosol | 2.3.1.30 | cdf:CD630_15950 or bsym:CIT39_05030 | -
rxn32343_c: Cysteine Synthase | H2S + O-Acetyl-L-serine -> Acetate + L-Cysteine | cytosol | 2.5.1.47, 2.5.1.65 | cdf:CD630_15940 or cdf:CD630_16650 or pfla:Pflav_073950 | -
rxn33352_c: L-Cysteine Hydrogen-Sulfide-Lyase (Deaminating; Pyruvate-Forming) | H2O + L-Cysteine -> NH3 + Pyruvate + H+ + H2S | cytosol | 4.1.99.1, 4.4.1.1, 4.4.1.28 | cdf:CD630_27330 or cdf:CD630_34410 or cdf:CD630_26960 or fpe:Ferpe_0257 or mvu:Metvu_0638 or cdc:CD196_1806 or cdc:CD196_2817 or cdc:CD196_2330 | -
rxn35281_c: O-Acetyl-L-Homoserine:Hydrogen Sulfide S-(3-Amino-3-Carboxypropyl)Transferase | H2S + O-Acetyl-L-homoserine -> Acetate + Homocysteine | cytosol | 2.5.1.49, 4.2.99.10 | cdf:CD630_18250 | -
rxn00426_c: L-Serine hydro-lyase (deaminating) | L-Serine <-> Dehydroalanine + H2O | cytosol | 4.3.1.17 | cdf:CD630_32220 | -
rxn33981_c: Homoserine O-Succinyltransferase | Succinyl-CoA + L-Homoserine -> O-Succinyl-L-homoserine + CoA | cytosol | 2.3.1.46 | cdf:CD630_18260 | -
rxn01303_c: Acetyl-CoA:L-homoserine O-acetyltransferase | Acetyl-CoA + L-Homoserine -> O-Acetyl-L-homoserine + CoA | cytosol | 2.3.1.31 | cdf:CD630_18260 | -
rxn02228_c: 3-Mercaptolactate:NAD+ oxidoreductase | 3-Mercaptolactate + NAD <-> NADH + H+ + Mercaptopyruvate | cytosol | 1.1.1.27 | cdf:CD630_21640 | -
rxn00624_c: 3-Sulfino-L-alanine 4-carboxy-lyase | 3-Sulfinoalanine + H+ <-> Sulfur dioxide + L-Alanine | cytosol | 4.1.1.12 | cdf:CD630_25150 | -